One subsystem of iEhep (maureencarey/paradigm), a genome-scale metabolic model of an organism or community that the file does not name: 25 reactions.
The model file names no subsystems; reactions are grouped by the subsystem or pathway that their identifiers have in BiGG, VMH, KEGG or MetaCyc, so a group may be only a fragment of its pathway.

reaction | equation | compartment | EC | gene rule | PMID
Phospholipid: diacylglycerol acyltransferase (18:2(9Z,12Z)/20:5(5Z,8Z,11Z,14Z,17Z)/20:4(5Z,8Z,11Z,14Z)) | 1,2-Diacyl-sn-glycerol(18:2(9Z,12Z)/20:5(5Z,8Z,11Z,14Z,17Z)) + Phosphatidylcholine(18:0/20:4(5Z,8Z,11Z,14Z)) -> 1-18:0-2-lysophosphatidylcholine + Triacylglycerol (18:2(9Z,12Z)/20:5(5Z,8Z,11Z,14Z,17Z)/20:4(5Z,8Z,11Z,14Z)) | cytoplasm | - | - | -
Phospholipid: diacylglycerol acyltransferase (16:1(9Z)/20:5(5Z,8Z,11Z,14Z,17Z)/16:1(9Z)) | 1,2-Diacyl-sn-glycerol(16:1(9Z)/20:5(5Z,8Z,11Z,14Z,17Z)) + Phosphatidylethanolamine(22:6(4Z,7Z,10Z,13Z,16Z,19Z)/16:1(9Z)) -> 1-22:6(4Z,7Z,10Z,13Z,16Z,19Z)-2-lysophosphatidylethanolamine + Triacylglycerol (16:1(9Z)/20:5(5Z,8Z,11Z,14Z,17Z)/16:1(9Z)) | cytoplasm | - | - | -
Phospholipid: diacylglycerol acyltransferase (14:0/20:5(5Z,8Z,11Z,14Z,17Z)/16:0) | 1,2-Diacyl-sn-glycerol(14:0/20:5(5Z,8Z,11Z,14Z,17Z)) + Phosphatidylethanolamine (dihexadecanoyl, n-C16:0) -> 1-Acyl-sn-glycero-3-phosphoethanolamine (n-C16:0) + Triacylglycerol (14:0/20:5(5Z,8Z,11Z,14Z,17Z)/16:0) | cytoplasm | - | - | -
Phospholipid: diacylglycerol acyltransferase (14:0/20:5(5Z,8Z,11Z,14Z,17Z)/18:2(9Z,12Z)) | 1,2-Diacyl-sn-glycerol(14:0/20:5(5Z,8Z,11Z,14Z,17Z)) + Phosphatidylethanolamine(18:2(9Z,12Z)/18:2(9Z,12Z)) -> 1-18:2(9Z,12Z)-2-lysophosphatidylethanolamine + Triacylglycerol (14:0/20:5(5Z,8Z,11Z,14Z,17Z)/18:2(9Z,12Z)) | cytoplasm | - | - | -
Phospholipid: diacylglycerol acyltransferase (16:1(9Z)/20:5(5Z,8Z,11Z,14Z,17Z)/16:1(9Z)) | 1,2-Diacyl-sn-glycerol(16:1(9Z)/20:5(5Z,8Z,11Z,14Z,17Z)) + Phosphatidylcholine(18:1(9Z)/16:1(9Z)) -> 1-18:1(9Z)-2-lysophosphatidylcholine + Triacylglycerol (16:1(9Z)/20:5(5Z,8Z,11Z,14Z,17Z)/16:1(9Z)) | cytoplasm | - | - | -
Phospholipid: diacylglycerol acyltransferase (16:1(9Z)/20:5(5Z,8Z,11Z,14Z,17Z)/18:2(9Z,12Z)) | 1,2-Diacyl-sn-glycerol(16:1(9Z)/20:5(5Z,8Z,11Z,14Z,17Z)) + Phosphatidylcholine(18:0/18:2(9Z,12Z)) -> 1-18:0-2-lysophosphatidylcholine + Triacylglycerol (16:1(9Z)/20:5(5Z,8Z,11Z,14Z,17Z)/18:2(9Z,12Z)) | cytoplasm | - | - | -
Phospholipid: diacylglycerol acyltransferase (16:1(9Z)/20:5(5Z,8Z,11Z,14Z,17Z)/18:1(9Z)) | 1,2-Diacyl-sn-glycerol(16:1(9Z)/20:5(5Z,8Z,11Z,14Z,17Z)) + Phosphatidylcholine(22:6(4Z,7Z,10Z,13Z,16Z,19Z)/18:1(9Z)) -> 1-22:6(4Z,7Z,10Z,13Z,16Z,19Z)-2-lysophosphatidylcholine + Triacylglycerol (16:1(9Z)/20:5(5Z,8Z,11Z,14Z,17Z)/18:1(9Z)) | cytoplasm | - | - | -
Phospholipid: diacylglycerol acyltransferase (16:0/16:0/18:2(9Z,12Z)) | 1 2 Diacyl sn glycerol dihexadecanoyl n C160 + Phosphatidylethanolamine(14:0/18:2(9Z,12Z)) -> 1-Acyl-sn-glycero-3-phosphoethanolamine (n-C14:0) + Triacylglycerol (16:0/16:0/18:2(9Z,12Z)) | cytoplasm | - | - | -
Phospholipid: diacylglycerol acyltransferase (16:0/16:0/18:2(9Z,12Z)) | 1 2 Diacyl sn glycerol dihexadecanoyl n C160 + Phosphatidylcholine(18:1(9Z)/18:2(9Z,12Z)) -> 1-18:1(9Z)-2-lysophosphatidylcholine + Triacylglycerol (16:0/16:0/18:2(9Z,12Z)) | cytoplasm | - | - | -
Phospholipid: diacylglycerol acyltransferase (16:1(9Z)/20:5(5Z,8Z,11Z,14Z,17Z)/18:1(9Z)) | 1,2-Diacyl-sn-glycerol(16:1(9Z)/20:5(5Z,8Z,11Z,14Z,17Z)) + Phosphatidylethanolamine(14:0/18:1(9Z)) -> 1-Acyl-sn-glycero-3-phosphoethanolamine (n-C14:0) + Triacylglycerol (16:1(9Z)/20:5(5Z,8Z,11Z,14Z,17Z)/18:1(9Z)) | cytoplasm | - | - | -
Phospholipid: diacylglycerol acyltransferase (14:0/20:5(5Z,8Z,11Z,14Z,17Z)/16:1(9Z)) | 1,2-Diacyl-sn-glycerol(14:0/20:5(5Z,8Z,11Z,14Z,17Z)) + Phosphatidylcholine(18:1(9Z)/16:1(9Z)) -> 1-18:1(9Z)-2-lysophosphatidylcholine + Triacylglycerol (14:0/20:5(5Z,8Z,11Z,14Z,17Z)/16:1(9Z)) | cytoplasm | - | - | -
Phospholipid: diacylglycerol acyltransferase (18:2(9Z,12Z)/20:5(5Z,8Z,11Z,14Z,17Z)/20:4(5Z,8Z,11Z,14Z)) | 1,2-Diacyl-sn-glycerol(18:2(9Z,12Z)/20:5(5Z,8Z,11Z,14Z,17Z)) + Phosphatidylcholine(18:1(9Z)/20:4(5Z,8Z,11Z,14Z)) -> 1-18:1(9Z)-2-lysophosphatidylcholine + Triacylglycerol (18:2(9Z,12Z)/20:5(5Z,8Z,11Z,14Z,17Z)/20:4(5Z,8Z,11Z,14Z)) | cytoplasm | - | - | -
Phospholipid: diacylglycerol acyltransferase (18:2(9Z,12Z)/20:5(5Z,8Z,11Z,14Z,17Z)/20:4(5Z,8Z,11Z,14Z)) | 1,2-Diacyl-sn-glycerol(18:2(9Z,12Z)/20:5(5Z,8Z,11Z,14Z,17Z)) + Phosphatidylethanolamine(18:1(9Z)/20:4(5Z,8Z,11Z,14Z)) -> 1-Acyl-sn-glycero-3-phosphoethanolamine (n-C18:1) + Triacylglycerol (18:2(9Z,12Z)/20:5(5Z,8Z,11Z,14Z,17Z)/20:4(5Z,8Z,11Z,14Z)) | cytoplasm | - | - | -
Acyl-CoA: diacylglycerol acyltransferase (14:0/20:5(5Z,8Z,11Z,14Z,17Z)/16:0) | 1,2-Diacyl-sn-glycerol(14:0/20:5(5Z,8Z,11Z,14Z,17Z)) + Palmitoyl-CoA (n-C16:0CoA) -> Coenzyme A + Triacylglycerol (14:0/20:5(5Z,8Z,11Z,14Z,17Z)/16:0) | cytoplasm | - | - | -
Phospholipid: diacylglycerol acyltransferase (16:1(9Z)/16:1(9Z)/18:2(9Z,12Z)) | 1 2 Diacyl sn glycerol dihexadec 9 enoyl n C161 + Phosphatidylcholine(16:1(9Z)/18:2(9Z,12Z)) -> 1-16:1(9Z)-2-lysophosphatidylcholine + Triacylglycerol (16:1(9Z)/16:1(9Z)/18:2(9Z,12Z)) | cytoplasm | - | - | -
Phospholipid: diacylglycerol acyltransferase (16:1(9Z)/16:1(9Z)/18:2(9Z,12Z)) | 1 2 Diacyl sn glycerol dihexadec 9 enoyl n C161 + Phosphatidylethanolamine(16:1(9Z)/18:2(9Z,12Z)) -> 1-Acyl-sn-glycero-3-phosphoethanolamine (n-C16:1) + Triacylglycerol (16:1(9Z)/16:1(9Z)/18:2(9Z,12Z)) | cytoplasm | - | - | -
Phospholipid: diacylglycerol acyltransferase (14:0/20:5(5Z,8Z,11Z,14Z,17Z)/18:2(9Z,12Z)) | 1,2-Diacyl-sn-glycerol(14:0/20:5(5Z,8Z,11Z,14Z,17Z)) + Phosphatidylethanolamine(16:1(9Z)/18:2(9Z,12Z)) -> 1-Acyl-sn-glycero-3-phosphoethanolamine (n-C16:1) + Triacylglycerol (14:0/20:5(5Z,8Z,11Z,14Z,17Z)/18:2(9Z,12Z)) | cytoplasm | - | - | -
Phospholipid: diacylglycerol acyltransferase (16:0/20:5(5Z,8Z,11Z,14Z,17Z)/18:2(9Z,12Z)) | 1,2-Diacyl-sn-glycerol(16:0/20:5(5Z,8Z,11Z,14Z,17Z)) + Phosphatidylcholine(18:1(9Z)/18:2(9Z,12Z)) -> 1-18:1(9Z)-2-lysophosphatidylcholine + Triacylglycerol (16:0/20:5(5Z,8Z,11Z,14Z,17Z)/18:2(9Z,12Z)) | cytoplasm | - | - | -
Phospholipid: diacylglycerol acyltransferase (18:1(9Z)/20:5(5Z,8Z,11Z,14Z,17Z)/22:6(4Z,7Z,10Z,13Z,16Z,19Z)) | 1,2-Diacyl-sn-glycerol(18:1(9Z)/20:5(5Z,8Z,11Z,14Z,17Z)) + Phosphatidylethanolamine(22:6(4Z,7Z,10Z,13Z,16Z,19Z)/22:6(4Z,7Z,10Z,13Z,16Z,19Z)) -> 1-22:6(4Z,7Z,10Z,13Z,16Z,19Z)-2-lysophosphatidylethanolamine + Triacylglycerol (18:1(9Z)/20:5(5Z,8Z,11Z,14Z,17Z)/22:6(4Z,7Z,10Z,13Z,16Z,19Z)) | cytoplasm | - | - | -
Phospholipid: diacylglycerol acyltransferase (22:6(4Z,7Z,10Z,13Z,16Z,19Z)/20:5(5Z,8Z,11Z,14Z,17Z)/20:4(5Z,8Z,11Z,14Z)) | 1,2-Diacyl-sn-glycerol(22:6(4Z,7Z,10Z,13Z,16Z,19Z)/20:5(5Z,8Z,11Z,14Z,17Z)) + Phosphatidylcholine(18:1(9Z)/20:4(5Z,8Z,11Z,14Z)) -> 1-18:1(9Z)-2-lysophosphatidylcholine + Triacylglycerol (22:6(4Z,7Z,10Z,13Z,16Z,19Z)/20:5(5Z,8Z,11Z,14Z,17Z)/20:4(5Z,8Z,11Z,14Z)) | cytoplasm | - | - | -
Phospholipid: diacylglycerol acyltransferase (16:0/20:5(5Z,8Z,11Z,14Z,17Z)/18:2(9Z,12Z)) | 1,2-Diacyl-sn-glycerol(16:0/20:5(5Z,8Z,11Z,14Z,17Z)) + Phosphatidylethanolamine(18:1(9Z)/18:2(9Z,12Z)) -> 1-Acyl-sn-glycero-3-phosphoethanolamine (n-C18:1) + Triacylglycerol (16:0/20:5(5Z,8Z,11Z,14Z,17Z)/18:2(9Z,12Z)) | cytoplasm | - | - | -
Phospholipid: diacylglycerol acyltransferase (16:1(9Z)/20:5(5Z,8Z,11Z,14Z,17Z)/18:1(9Z)) | 1,2-Diacyl-sn-glycerol(16:1(9Z)/20:5(5Z,8Z,11Z,14Z,17Z)) + Phosphatidylethanolamine(22:6(4Z,7Z,10Z,13Z,16Z,19Z)/18:1(9Z)) -> 1-22:6(4Z,7Z,10Z,13Z,16Z,19Z)-2-lysophosphatidylethanolamine + Triacylglycerol (16:1(9Z)/20:5(5Z,8Z,11Z,14Z,17Z)/18:1(9Z)) | cytoplasm | - | - | -
Phospholipid: diacylglycerol acyltransferase (16:1(9Z)/20:5(5Z,8Z,11Z,14Z,17Z)/18:2(9Z,12Z)) | 1,2-Diacyl-sn-glycerol(16:1(9Z)/20:5(5Z,8Z,11Z,14Z,17Z)) + Phosphatidylethanolamine(18:2(9Z,12Z)/18:2(9Z,12Z)) -> 1-18:2(9Z,12Z)-2-lysophosphatidylethanolamine + Triacylglycerol (16:1(9Z)/20:5(5Z,8Z,11Z,14Z,17Z)/18:2(9Z,12Z)) | cytoplasm | - | - | -
Phospholipid: diacylglycerol acyltransferase (14:0/20:5(5Z,8Z,11Z,14Z,17Z)/16:1(9Z)) | 1,2-Diacyl-sn-glycerol(14:0/20:5(5Z,8Z,11Z,14Z,17Z)) + Phosphatidylcholine(18:2(9Z,12Z)/16:1(9Z)) -> 1-18:2(9Z,12Z)-2-lysophosphatidylcholine + Triacylglycerol (14:0/20:5(5Z,8Z,11Z,14Z,17Z)/16:1(9Z)) | cytoplasm | - | - | -
Phospholipid: diacylglycerol acyltransferase (16:0/16:0/18:2(9Z,12Z)) | 1 2 Diacyl sn glycerol dihexadecanoyl n C160 + Phosphatidylcholine(18:0/18:2(9Z,12Z)) -> 1-18:0-2-lysophosphatidylcholine + Triacylglycerol (16:0/16:0/18:2(9Z,12Z)) | cytoplasm | - | - | -

Subsystem: Triacylglycerol biosynthesis